Caccovivens_sp944383685_corn_gapFilled_adapted (ParkinsonLab/Chicken_microbiome): sedoheptulose bisphosphate bypass
Organism: an organism or community that the file does not name
4 reactions and 1 gene.

1. D-fructose-1,6-bisphosphate D-glyceraldehyde-3-phosphate-lyase (glycerone-phosphate-forming) (rxn00786_c0), EC 4.1.2.13, 4.1.2.7
   D-fructose-1,6-bisphosphate <-> Glyceraldehyde3-phosphate + Glycerone-phosphate  (cytosol)
   Genes: k141_134_1520_633

2. Sedoheptulose 1,7-bisphosphate D-glyceraldehyde-3-phosphate-lyase (rxn01334_c0), EC 4.1.2.13, 4.1.2.7
   Sedoheptulose 1,7-bisphosphate <-> Glycerone-phosphate + D-Erythrose4-phosphate  (cytosol)
   Genes: k141_134_1520_633

3. D-Fructose 1-phosphate D-glyceraldehyde-3-phosphate-lyase (rxn01870_c0), EC 4.1.2.13, 4.1.2.7
   D-fructose-1-phosphate <-> Glycerone-phosphate + D-Glyceraldehyde  (cytosol)
   Genes: k141_134_1520_633

4. beta-D-fructose-1,6-bisphosphate D-glyceraldehyde-3-phosphate-lyase (glycerone-phosphate-forming) (rxn15116_c0), EC 4.1.2.13, 4.1.2.7
   1,6-di-O-phosphonato-beta-D-fructofuranose <-> Glyceraldehyde3-phosphate + Glycerone-phosphate  (cytosol)
   Genes: k141_134_1520_633